A KEGG organism pathway
Organism: Radiobacillus kanasensis (Prokaryotes > Bacteria > Bacilli > Radiobacillus) (part 7 of 7)
Projected from a reference pathway through KEGG orthologs, so not all of it need apply to this organism.

[Further reactions]
  Lactosylceramide <=> Globotriaosylceramide. H2O + Globotriaosylceramide <=> D-Galactose + Lactosylceramide (R05961, EC 3.2.1.22). Catalysed by alpha-galactosidase: KO561_15925; alpha-galactosidase: KO561_16585.
  5-Dehydro-4-deoxy-D-glucuronate <=> (4S)-4,6-Dihydroxy-2,5-dioxohexanoate (R04383, EC 5.3.1.17). Catalysed by 4-deoxy-L-threo-5-hexosulose-uronate ketol-isomerase: kduI (KO561_16340).
  CDP-diacylglycerol <=> Phosphatidylglycerophosphate. CDP-diacylglycerol + sn-Glycerol 3-phosphate <=> CMP + Phosphatidylglycerophosphate (R01801, EC 2.7.8.5). Catalysed by CDP-diacylglycerol---glycerol-3-phosphate 3-phosphatidyltransferase: pgsA (KO561_09255).
  Cardiolipin <=> Phosphatidylglycerol. 2 Phosphatidylglycerol <=> Cardiolipin + Glycerol (R07390, EC 2.7.8.-). Catalysed by cardiolipin synthase A/B: cls (KO561_17825).
  D-Glucose 6-phosphate <=> D-Glucose. ATP + D-Glucose <=> ADP + D-Glucose 6-phosphate (R00299, EC 2.7.1.2). Catalysed by glucokinase: KO561_11135, KO561_19830.
  D-Glucose 6-phosphate <=> D-Fructose 6-phosphate (R00771, EC 5.3.1.9). Catalysed by glucose-6-phosphate isomerase: KO561_13415.
  D-Ornithine <=> 5-Amino-2-oxopentanoic acid. D-Ornithine + 2-Oxo acid <=> 5-Amino-2-oxopentanoic acid + D-Amino acid (R02459, EC 2.6.1.21). Catalysed by D-alanine transaminase: dat.
  Lactosylceramide <=> Glucosylceramide. Lactosylceramide + H2O <=> Glucosylceramide + D-Galactose (R03355, EC 3.2.1.23). Catalysed by beta-galactosidase: KO561_16445.
  Glutathione <=> Cys-Gly. Glutathione + H2O <=> Cys-Gly + L-Glutamate (R00494, EC 3.4.19.13). Catalysed by gamma-glutamyltranspeptidase / glutathione hydrolase: KO561_15440.
  Glutathione <=> (5-L-Glutamyl)-L-amino acid. Glutathione + L-Amino acid <=> Cys-Gly + (5-L-Glutamyl)-L-amino acid (R01262, EC 2.3.2.2). Catalysed by gamma-glutamyltranspeptidase / glutathione hydrolase: KO561_15440.
  R-S-Glutathione <=> R-S-Cysteinylglycine. R-S-Glutathione + H2O <=> R-S-Cysteinylglycine + L-Glutamate (R03916, EC 2.3.2.2). Catalysed by gamma-glutamyltranspeptidase / glutathione hydrolase: KO561_15440.
  Glutathione disulfide <=> Glutathione. Hydrogen peroxide + 2 Glutathione <=> Glutathione disulfide + 2 H2O (R00274, EC 1.11.1.9). Catalysed by glutathione peroxidase: KO561_02000.
  Nitroalkane <=> Nitrite. Ethylnitronate + Oxygen + Reduced FMN <=> Acetaldehyde + Nitrite + FMN + H2O (R00025, EC 1.13.12.16). Catalysed by nitronate monooxygenase: KO561_14595.
  Peptide <=> L-Proline. Peptide + H2O <=> L-Proline + Peptide (R00135, EC 3.4.11.5). Catalysed by proline iminopeptidase: KO561_09770, KO561_14525.
  L-Asparagine <=> L-Aspartate. L-Asparagine + H2O <=> L-Aspartate + Ammonia (R00485, EC 3.5.1.1). Catalysed by L-asparaginase: KO561_10460.
  L-Asparagine <=> L-Aspartate. ATP + L-Aspartate + L-Glutamine + H2O <=> AMP + Diphosphate + L-Asparagine + L-Glutamate (R00578, EC 6.3.5.4). Catalysed by asparagine synthase (glutamine-hydrolysing): asnB (KO561_06220), asnB (KO561_13260).
  ITP <=> IDP. ITP + H2O <=> IDP + Orthophosphate (R00719, EC 3.6.1.73). Catalysed by inosine/xanthosine triphosphatase: KO561_13110.
  ITP <=> IMP. ITP + H2O <=> IMP + Diphosphate (R00720, EC 3.6.1.66). Catalysed by XTP/dITP diphosphohydrolase: KO561_12190.
  ITP <=> IDP. ATP + IDP <=> ADP + ITP (R00722, EC 2.7.4.6). Catalysed by nucleoside-diphosphate kinase: ndk.
  Ethanol <=> Acetaldehyde. Ethanol + NAD+ <=> Acetaldehyde + NADH + H+ (R00754, EC 1.1.1.1). Catalysed by S-(hydroxymethyl)glutathione dehydrogenase / alcohol dehydrogenase: KO561_05740.
  D-Sorbitol <=> D-Fructose. D-Sorbitol + NAD+ <=> D-Fructose + NADH + H+ (R00875, EC 1.1.1.14). Catalysed by L-iditol 2-dehydrogenase: KO561_01070, KO561_01080.
  D-Ribose <=> D-Ribose 5-phosphate. ATP + D-Ribose <=> ADP + D-Ribose 5-phosphate (R01051, EC 2.7.1.15). Catalysed by ribokinase: rbsK (KO561_16085), rbsK (KO561_16710).
  ADP-ribose <=> D-Ribose 5-phosphate. ADP-ribose + H2O <=> AMP + D-Ribose 5-phosphate (R01054, EC 3.6.1.13, 3.6.1.-). Catalysed by ADP-ribose diphosphatase: KO561_10710.
  Butanoylphosphate <=> Butanoyl-CoA. Butanoyl-CoA + Orthophosphate <=> CoA + Butanoylphosphate (R01174, EC 2.3.1.19). Catalysed by phosphate butyryltransferase: KO561_10815.
  O-Acetyl-L-homoserine <=> L-Homocysteine. O-Acetyl-L-homoserine + Hydrogen sulfide <=> L-Homocysteine + Acetate (R01287, EC 2.5.1.49). Catalysed by O-acetylhomoserine (thiol)-lyase: KO561_14925, KO561_17915.
  Acyl-[acyl-carrier protein] <=> trans-2,3-Dehydroacyl-[acyl-carrier protein]. Acyl-[acyl-carrier protein] + NADP+ <=> trans-2,3-Dehydroacyl-[acyl-carrier protein] + NADPH + H+ (R01404, EC 1.3.1.10). Catalysed by enoyl-[acyl-carrier protein] reductase I: fabI.
  1,4-beta-D-Xylan <=> D-Xylose. D-Xylose + 1,4-beta-D-Xylan <=> 1,4-beta-D-Xylan + H2O (R01433, EC 3.2.1.37). Catalysed by xylan 1,4-beta-xylosidase: KO561_16270, KO561_16455.
  D-Xylose <=> D-Xylonolactone. D-Xylose + NAD+ <=> D-Xylonolactone + NADH + H+ (R01429, EC 1.1.1.121, 1.1.1.175). Catalysed by D-xylose 1-dehydrogenase (NADP+, D-xylono-1,5-lactone-forming): KO561_15395.
  D-Xylose <=> D-Xylonolactone. D-Xylose + NADP+ <=> D-Xylonolactone + NADPH + H+ (R01430, EC 1.1.1.179). Catalysed by D-xylose 1-dehydrogenase (NADP+, D-xylono-1,5-lactone-forming): KO561_15395.
  D-Xylose <=> D-Xylulose (R01432, EC 5.3.1.5). Catalysed by xylose isomerase: xylA.
  Cob(I)alamin <=> Cobamide coenzyme. ATP + Cob(I)alamin <=> Triphosphate + Cobamide coenzyme (R01492, EC 2.5.1.17). Catalysed by cob(I)alamin adenosyltransferase: KO561_04115.
  Deoxycytidine <=> dCMP. dCMP + H2O <=> Deoxycytidine + Orthophosphate (R01664, EC 3.1.3.5). Catalysed by 5'-nucleotidase: KO561_09825; 5'/3'-nucleotidase: surE.
  Deoxycytidine <=> dCMP. ATP + Deoxycytidine <=> ADP + dCMP (R01666, EC 2.7.1.74). Catalysed by deoxyadenosine/deoxycytidine kinase: KO561_00105.
  Butanoylphosphate <=> Butanoic acid. ATP + Butanoic acid <=> ADP + Butanoylphosphate (R01688, EC 2.7.2.7). Catalysed by butyrate kinase: buk (KO561_10805).
  (R)-S-Lactoylglutathione <=> (R)-Lactate. (R)-S-Lactoylglutathione + H2O <=> Glutathione + (R)-Lactate (R01736, EC 3.1.2.6). Catalysed by hydroxyacylglutathione hydrolase: KO561_11120.
  O-Acetyl-L-homoserine <=> L-Homoserine. Acetyl-CoA + L-Homoserine <=> CoA + O-Acetyl-L-homoserine (R01776, EC 2.3.1.31). Catalysed by homoserine O-acetyltransferase/O-succinyltransferase: KO561_14930.
  O-Acetyl-L-homoserine <=> L-Homocysteine. O-Acetyl-L-homoserine + Thiosulfate + Thioredoxin + H+ <=> L-Homocysteine + Sulfite + Thioredoxin disulfide + Acetate (R02026). Catalysed by cystathionine gamma-synthase: KO561_18705; O-acetylhomoserine (thiol)-lyase: KO561_14925, KO561_17915.
  Imidazole-4-acetaldehyde <=> Imidazole-4-acetate. Imidazole-4-acetaldehyde + NAD+ + H2O <=> Imidazole-4-acetate + NADH + H+ (R04065, EC 1.2.1.3). Catalysed by aldehyde dehydrogenase (NAD+): KO561_03210.
  D-Mannitol 1-phosphate <=> D-Fructose 6-phosphate. D-Mannitol 1-phosphate + NAD+ <=> D-Fructose 6-phosphate + NADH + H+ (R00758, EC 1.1.1.17). Catalysed by mannitol-1-phosphate 5-dehydrogenase: KO561_18610.
  (S)-Lactaldehyde <=> Methylglyoxal. (S)-Lactaldehyde + NADP+ <=> Methylglyoxal + NADPH + H+ (R02260, EC 1.1.1.283). Catalysed by methylglyoxal/glyoxal reductase: KO561_05475, KO561_18290.
  Nicotinamide-beta-riboside <=> Nicotinamide. Nicotinamide-beta-riboside + Orthophosphate <=> Nicotinamide + alpha-D-Ribose 1-phosphate (R02294, EC 2.4.2.1). Catalysed by purine-nucleoside phosphorylase: KO561_10675; purine-nucleoside phosphorylase: deoD.
  Nicotinamide-beta-riboside <=> Nicotinamide D-ribonucleotide. Nicotinamide D-ribonucleotide + H2O <=> Nicotinamide-beta-riboside + Orthophosphate (R02323, EC 3.1.3.5). Catalysed by 5'-nucleotidase: KO561_09825; 5'/3'-nucleotidase: surE.
  Nicotinamide D-ribonucleotide <=> NAD+. ATP + Nicotinamide D-ribonucleotide <=> Diphosphate + NAD+ (R00137, EC 2.7.7.18). Catalysed by nicotinate-nucleotide adenylyltransferase: KO561_11540.
  Deoxycytidine <=> Deoxyuridine. Deoxycytidine + H2O <=> Deoxyuridine + Ammonia (R02485, EC 3.5.4.5). Catalysed by cytidine deaminase: KO561_10140.
  Deoxyuridine <=> dUMP. ATP + Deoxyuridine <=> ADP + dUMP (R02099, EC 2.7.1.21). Catalysed by thymidine kinase: KO561_17525.
  Deoxyuridine <=> dUMP. dUMP + H2O <=> Deoxyuridine + Orthophosphate (R02102, EC 3.1.3.5). Catalysed by 5'-nucleotidase: KO561_09825; 5'/3'-nucleotidase: surE.
  Deoxyuridine <=> Uracil. Deoxyuridine + Orthophosphate <=> Uracil + 2-Deoxy-D-ribose 1-phosphate (R02484, EC 2.4.2.2, 2.4.2.1). Catalysed by pyrimidine-nucleoside phosphorylase: KO561_10670; purine-nucleoside phosphorylase: KO561_10675; purine-nucleoside phosphorylase: deoD.
  Mannitol <=> D-Mannitol 1-phosphate. Protein N(pi)-phospho-L-histidine + Mannitol <=> Protein histidine + D-Mannitol 1-phosphate (R02704, EC 2.7.1.197). Catalysed by mannitol PTS system EIIA component: KO561_18615; mannitol PTS system EIICBA or EIICB component: KO561_18625.
  beta-D-Fructose 6-phosphate <=> alpha-D-Glucose 6-phosphate. alpha-D-Glucose 6-phosphate <=> beta-D-Fructose 6-phosphate (R02740, EC 5.3.1.9). Catalysed by glucose-6-phosphate isomerase: KO561_13415.
  2-Deoxy-D-ribose 1-phosphate <=> 2-Deoxy-D-ribose 5-phosphate (R02749, EC 5.4.2.7). Catalysed by phosphopentomutase: KO561_04630, deoB.
  2-Deoxy-D-ribose 5-phosphate <=> D-Glyceraldehyde 3-phosphate. 2-Deoxy-D-ribose 5-phosphate <=> D-Glyceraldehyde 3-phosphate + Acetaldehyde (R01066, EC 4.1.2.4). Catalysed by deoxyribose-phosphate aldolase: deoC (KO561_11425).
  2-Deoxy-D-ribose 5-phosphate <=> Deoxyribose. 2-Deoxy-D-ribose 5-phosphate + ADP <=> Deoxyribose + ATP (R02750, EC 2.7.1.15). Catalysed by ribokinase: rbsK.
  3-Oxoacyl-[acyl-carrier protein] <=> (3R)-3-Hydroxyacyl-[acyl-carrier protein]. (3R)-3-Hydroxyacyl-[acyl-carrier protein] + NADP+ <=> 3-Oxoacyl-[acyl-carrier protein] + NADPH + H+ (R02767, EC 1.1.1.100). Catalysed by 3-oxoacyl-[acyl-carrier protein] reductase: KO561_06130, fabG, KO561_09235.
  (3R)-3-Hydroxyacyl-[acyl-carrier protein] <=> trans-2,3-Dehydroacyl-[acyl-carrier protein]. (3R)-3-Hydroxyacyl-[acyl-carrier protein] <=> trans-2,3-Dehydroacyl-[acyl-carrier protein] + H2O (R10208, EC 4.2.1.59). Catalysed by 3-hydroxyacyl-[acyl-carrier-protein] dehydratase: fabZ.
  UDP-N-acetylmuramoyl-L-alanine <=> UDP-N-acetylmuramoyl-L-alanyl-D-glutamate. ATP + UDP-N-acetylmuramoyl-L-alanine + D-Glutamate <=> ADP + Orthophosphate + UDP-N-acetylmuramoyl-L-alanyl-D-glutamate (R02783, EC 6.3.2.9). Catalysed by UDP-N-acetylmuramoylalanine--D-glutamate ligase: murD (KO561_08405).
  UDP-N-acetylmuramoyl-L-alanyl-gamma-D-glutamyl-L-lysine <=> UDPMurNAc(oyl-L-Ala-D-gamma-Glu-L-Lys-D-Ala-D-Ala). ATP + UDP-N-acetylmuramoyl-L-alanyl-gamma-D-glutamyl-L-lysine + D-Alanyl-D-alanine <=> ADP + Orthophosphate + UDPMurNAc(oyl-L-Ala-D-gamma-Glu-L-Lys-D-Ala-D-Ala) (R04573, EC 6.3.2.10). Catalysed by UDP-N-acetylmuramoyl-tripeptide--D-alanyl-D-alanine ligase: KO561_08395.
  UDPMurNAc(oyl-L-Ala-D-gamma-Glu-L-Lys-D-Ala-D-Ala) <=> MurAc(oyl-L-Ala-D-gamma-Glu-L-Lys-D-Ala-D-Ala)-diphospho-undecaprenol. UDPMurNAc(oyl-L-Ala-D-gamma-Glu-L-Lys-D-Ala-D-Ala) + di-trans,poly-cis-Undecaprenyl phosphate <=> UMP + MurAc(oyl-L-Ala-D-gamma-Glu-L-Lys-D-Ala-D-Ala)-diphospho-undecaprenol (R05629, EC 2.7.8.13). Catalysed by phospho-N-acetylmuramoyl-pentapeptide-transferase: mraY.
  MurAc(oyl-L-Ala-D-gamma-Glu-L-Lys-D-Ala-D-Ala)-diphospho-undecaprenol <=> Undecaprenyl-diphospho-N-acetylmuramoyl-(N-acetylglucosamine)-L-alanyl-gamma-D-glutamyl-L-lysyl-D-alanyl-D-alanine. MurAc(oyl-L-Ala-D-gamma-Glu-L-Lys-D-Ala-D-Ala)-diphospho-undecaprenol + UDP-N-acetyl-alpha-D-glucosamine <=> Undecaprenyl-diphospho-N-acetylmuramoyl-(N-acetylglucosamine)-L-alanyl-gamma-D-glutamyl-L-lysyl-D-alanyl-D-alanine + UDP (R05662, EC 2.4.1.227). Catalysed by UDP-N-acetylglucosamine--N-acetylmuramyl-(pentapeptide) pyrophosphoryl-undecaprenol N-acetylglucosamine transferase: KO561_05435.
  XTP <=> Xanthosine 5'-phosphate. XTP + H2O <=> Xanthosine 5'-phosphate + Diphosphate (R02720, EC 3.6.1.66). Catalysed by XTP/dITP diphosphohydrolase: KO561_12190.
  Pantetheine <=> Pantetheine 4'-phosphate. ATP + Pantetheine <=> ADP + Pantetheine 4'-phosphate (R02971, EC 2.7.1.33). Catalysed by type II pantothenate kinase: coaW.
  UDP-N-acetylmuramoyl-L-alanine <=> UDP-N-acetylmuramate. ATP + UDP-N-acetylmuramate + L-Alanine <=> ADP + Orthophosphate + UDP-N-acetylmuramoyl-L-alanine (R03193, EC 6.3.2.8). Catalysed by UDP-N-acetylmuramate--alanine ligase: murC (KO561_12735).
  O-Acetyl-L-homoserine <=> L-Cystathionine. O-Acetyl-L-homoserine + L-Cysteine <=> L-Cystathionine + Acetate (R03217, EC 2.5.1.48). Catalysed by cystathionine gamma-synthase: KO561_18705.
  4-Trimethylammoniobutanal <=> 4-Trimethylammoniobutanoate. 4-Trimethylammoniobutanal + NAD+ + H2O <=> 4-Trimethylammoniobutanoate + NADH + H+ (R03283, EC 1.2.1.3). Catalysed by aldehyde dehydrogenase (NAD+): KO561_03210.
  3-Hydroxyphenylacetate <=> 3,4-Dihydroxyphenylacetate. 3-Hydroxyphenylacetate + Oxygen + NADH + H+ <=> 3,4-Dihydroxyphenylacetate + NAD+ + H2O (R03299, EC 1.14.14.9). Catalysed by 4-hydroxyphenylacetate 3-monooxygenase: hpaB; FAD reductase [NAD(P)H]: KO561_06640, KO561_15520.
  2',3'-Cyclic AMP <=> 3'-AMP. 2',3'-Cyclic AMP + H2O <=> 3'-AMP (R03537, EC 3.1.4.16). Catalysed by 2',3'-cyclic-nucleotide 2'-phosphodiesterase / 3'-nucleotidase: KO561_18110; 2',3'-cyclic-nucleotide 2'-phosphodiesterase: KO561_09275.
  3'-AMP <=> Adenosine. 3'-AMP + H2O <=> Adenosine + Orthophosphate (R01562, EC 3.1.3.6). Catalysed by 2',3'-cyclic-nucleotide 2'-phosphodiesterase / 3'-nucleotidase: KO561_18110; 5'/3'-nucleotidase: surE.
  2',3'-Cyclic UMP <=> 3'-UMP. 2',3'-Cyclic UMP + H2O <=> 3'-UMP (R03538, EC 3.1.4.16). Catalysed by 2',3'-cyclic-nucleotide 2'-phosphodiesterase / 3'-nucleotidase: KO561_18110; 2',3'-cyclic-nucleotide 2'-phosphodiesterase: KO561_09275.
  3'-UMP <=> Uridine. 3'-UMP + H2O <=> Uridine + Orthophosphate (R01877, EC 3.1.3.6). Catalysed by 2',3'-cyclic-nucleotide 2'-phosphodiesterase / 3'-nucleotidase: KO561_18110; 5'/3'-nucleotidase: surE.
  Carbamate <=> Carbamoyl phosphate. ATP + Carbamate <=> ADP + Carbamoyl phosphate (R01395, EC 6.3.5.5). Catalysed by carbamoyl-phosphate synthase large subunit: carB; carbamoyl-phosphate synthase small subunit: KO561_01865, KO561_08540.
  D-Allose 6-phosphate <=> D-Allulose 6-phosphate (R09030, EC 5.3.1.6). Catalysed by ribose 5-phosphate isomerase B: rpiB.
  L-Selenocysteine <=> L-Alanine + Hydrogen selenide. L-Selenocysteine + Reduced acceptor <=> Hydrogen selenide + L-Alanine + Acceptor (R03599, EC 4.4.1.16). Catalysed by cysteine desulfurase / selenocysteine lyase: KO561_13680.
  Hydrogen selenide <=> Selenophosphoric acid. ATP + Hydrogen selenide + H2O <=> AMP + Selenophosphoric acid + Orthophosphate (R03595, EC 2.7.9.3). Catalysed by selenide, water dikinase: selD (KO561_19650).
  Selenophosphoric acid <=> L-Selenocysteinyl-tRNA(Sec). L-Seryl-tRNA(Sec) + Selenophosphoric acid <=> L-Selenocysteinyl-tRNA(Sec) + Orthophosphate (R08219, EC 2.9.1.1). Catalysed by L-seryl-tRNA(Ser) seleniumtransferase: KO561_16000.
  Phylloquinone <=> Phylloquinol. Phylloquinone + NADH + H+ <=> Phylloquinol + NAD+ (R03816, EC 1.6.5.2). Catalysed by NAD(P)H dehydrogenase (quinone): KO561_03015; NAD(P)H dehydrogenase (quinone): wrbA; NAD(P)H dehydrogenase (quinone): KO561_12075.
  Glutaminyl-tRNA <=> L-Glutamyl-tRNA(Gln). Glutaminyl-tRNA + L-Glutamate + Orthophosphate + ADP <=> L-Glutamyl-tRNA(Gln) + L-Glutamine + ATP + H2O (R03905, EC 6.3.5.7). Catalysed by aspartyl-tRNA(Asn)/glutamyl-tRNA(Gln) amidotransferase subunit A: gatA (KO561_02915); aspartyl-tRNA(Asn)/glutamyl-tRNA(Gln) amidotransferase subunit B: gatB (KO561_02920); aspartyl-tRNA(Asn)/glutamyl-tRNA(Gln) amidotransferase subunit C: gatC (KO561_02910).
  L-Glutamyl-tRNA(Gln) <=> L-Glutamate. ATP + L-Glutamate + tRNA(Gln) <=> AMP + Diphosphate + L-Glutamyl-tRNA(Gln) (R03651, EC 6.1.1.24). Catalysed by nondiscriminating glutamyl-tRNA synthetase: gltX.
  2',3'-Cyclic CMP <=> 3'-CMP. 2',3'-Cyclic CMP + H2O <=> 3'-CMP (R03929, EC 3.1.4.16). Catalysed by 2',3'-cyclic-nucleotide 2'-phosphodiesterase / 3'-nucleotidase: KO561_18110; 2',3'-cyclic-nucleotide 2'-phosphodiesterase: KO561_09275.
  3'-CMP <=> Cytidine. 3'-CMP + H2O <=> Cytidine + Orthophosphate (R02370, EC 3.1.3.6). Catalysed by 2',3'-cyclic-nucleotide 2'-phosphodiesterase / 3'-nucleotidase: KO561_18110; 5'/3'-nucleotidase: surE.
  alpha-D-Galactosyl-(1->4)-beta-D-galactosyl-(1->4)-beta-D-glucosyl-(1<->1)-ceramide <=> Lactosylceramide. alpha-D-Galactosyl-(1->4)-beta-D-galactosyl-(1->4)-beta-D-glucosyl-(1<->1)-ceramide + H2O <=> D-Galactose + Lactosylceramide (R03618, EC 3.2.1.22). Catalysed by alpha-galactosidase: KO561_15925; alpha-galactosidase: KO561_16585.
  (2S,3S)-3-Hydroxy-2-methylbutanoyl-CoA <=> 2-Methylacetoacetyl-CoA. (2S,3S)-3-Hydroxy-2-methylbutanoyl-CoA + NAD+ <=> 2-Methylacetoacetyl-CoA + NADH + H+ (R04203, EC 1.1.1.35). Catalysed by 3-hydroxyacyl-CoA dehydrogenase: KO561_19155.
  5-Hydroxyindoleacetaldehyde <=> 5-Hydroxyindoleacetate. 5-Hydroxyindoleacetaldehyde + NAD+ + H2O <=> 5-Hydroxyindoleacetate + H+ + NADH (R04903, EC 1.2.1.3). Catalysed by aldehyde dehydrogenase (NAD+): KO561_03210.
  L-Selenocysteine <=> L-Selenocystathionine. O-Phosphorylhomoserine + L-Selenocysteine <=> L-Selenocystathionine + Orthophosphate (R04944, EC 2.5.1.48). Catalysed by cystathionine gamma-synthase: KO561_18705.
  L-Selenocystathionine <=> Selenohomocysteine. L-Selenocystathionine + H2O <=> Selenohomocysteine + Ammonia + Pyruvate (R04941, EC 4.4.1.13). Catalysed by cysteine-S-conjugate beta-lyase: KO561_13430.
  Selenohomocysteine <=> L-Selenomethionine. Selenohomocysteine + 5-Methyltetrahydropteroyltri-L-glutamate <=> L-Selenomethionine + Tetrahydropteroyltri-L-glutamate (R09365, EC 2.1.1.13, 2.1.1.14). Catalysed by 5-methyltetrahydropteroyltriglutamate--homocysteine methyltransferase: metE; methionine synthase / methylenetetrahydrofolate reductase (NADH): KO561_03070.
  L-Selenomethionine <=> Selenomethionyl-tRNA(Met). ATP + L-Selenomethionine + tRNA(Met) <=> AMP + Diphosphate + Selenomethionyl-tRNA(Met) (R04773, EC 6.1.1.10). Catalysed by methionyl-tRNA synthetase: metG (KO561_20120).
  L-Selenocysteine <=> L-Selenocystathionine. O-Succinyl-L-homoserine + L-Selenocysteine <=> L-Selenocystathionine + Succinate (R04946, EC 2.5.1.48). Catalysed by cystathionine gamma-synthase: KO561_18705.
  2',3'-Cyclic GMP <=> Guanosine 3'-phosphate. 2',3'-Cyclic GMP + H2O <=> Guanosine 3'-phosphate (R05135, EC 3.1.4.16). Catalysed by 2',3'-cyclic-nucleotide 2'-phosphodiesterase / 3'-nucleotidase: KO561_18110; 2',3'-cyclic-nucleotide 2'-phosphodiesterase: KO561_09275.
  Guanosine 3'-phosphate <=> Guanosine. Guanosine 3'-phosphate + H2O <=> Guanosine + Orthophosphate (R02148, EC 3.1.3.6). Catalysed by 2',3'-cyclic-nucleotide 2'-phosphodiesterase / 3'-nucleotidase: KO561_18110; 5'/3'-nucleotidase: surE.
  trans-3-Chloroacrylic acid <=> trans-3-Chloroallyl aldehyde. trans-3-Chloroallyl aldehyde + H2O <=> trans-3-Chloroacrylic acid + 2 H+ (R05237, EC 1.2.1.3). Catalysed by aldehyde dehydrogenase (NAD+): KO561_03210.
  trans-3-Chloroallyl aldehyde <=> trans-3-Chloro-2-propene-1-ol. trans-3-Chloro-2-propene-1-ol + NAD+ <=> trans-3-Chloroallyl aldehyde + NADH + H+ (R05233, EC 1.1.1.1). Catalysed by S-(hydroxymethyl)glutathione dehydrogenase / alcohol dehydrogenase: KO561_05740.
  cis-3-Chloroacrylic acid <=> cis-3-Chloroallyl aldehyde. cis-3-Chloroallyl aldehyde + H2O <=> cis-3-Chloroacrylic acid + 2 H+ (R05238, EC 1.2.1.3). Catalysed by aldehyde dehydrogenase (NAD+): KO561_03210.
  cis-3-Chloroallyl aldehyde <=> cis-3-Chloro-2-propene-1-ol. cis-3-Chloro-2-propene-1-ol + NAD+ <=> cis-3-Chloroallyl aldehyde + NADH + H+ (R05234, EC 1.1.1.1). Catalysed by S-(hydroxymethyl)glutathione dehydrogenase / alcohol dehydrogenase: KO561_05740.
  Chloroacetic acid <=> Chloroacetaldehyde. Chloroacetaldehyde + NAD+ + H2O <=> Chloroacetic acid + NADH + H+ (R05286, EC 1.2.1.3). Catalysed by aldehyde dehydrogenase (NAD+): KO561_03210.
  4-Chlorocatechol <=> 5-Chloro-2-hydroxymuconic semialdehyde. 4-Chlorocatechol + Oxygen <=> 5-Chloro-2-hydroxymuconic semialdehyde (R05406, EC 1.13.11.2). Catalysed by catechol 2,3-dioxygenase: KO561_06615.
  D-Sorbitol <=> Sorbitol 6-phosphate. Protein N(pi)-phospho-L-histidine + D-Sorbitol <=> Protein histidine + Sorbitol 6-phosphate (R05820, EC 2.7.1.198). Catalysed by glucitol/sorbitol PTS system EIIB component: KO561_15575; glucitol/sorbitol PTS system EIIC component: KO561_15580.
  L-Allothreonine <=> Glycine. L-Allothreonine <=> Glycine + Acetaldehyde (R06171, EC 4.1.2.48). Catalysed by threonine aldolase: ltaE.
  (R)-Lipoate <=> Lipoyl-AMP. ATP + (R)-Lipoate <=> Diphosphate + Lipoyl-AMP (R07770, EC 6.3.1.20). Catalysed by lipoate---protein ligase: KO561_06105.
  FADH2 <=> FAD. FAD + NADPH + H+ <=> FADH2 + NADP+ (R09520, EC 1.5.1.45). Catalysed by FAD reductase [NAD(P)H]: KO561_06640, KO561_15520.
  FADH2 <=> FAD. FADH2 + NAD+ <=> FAD + NADH + H+ (R09748, EC 1.5.1.45). Catalysed by FAD reductase [NAD(P)H]: KO561_06640, KO561_15520.
  scyllo-Inositol <=> 2,4,6/3,5-Pentahydroxycyclohexanone. scyllo-Inositol + NADP+ <=> 2,4,6/3,5-Pentahydroxycyclohexanone + NADPH + H+ (R09954, EC 1.1.1.-). Catalysed by scyllo-inositol 2-dehydrogenase (NADP+): KO561_02860.
  Linamarin <=> Acetone cyanohydrin. Linamarin + H2O <=> Acetone cyanohydrin + beta-D-Glucose (R10040, EC 3.2.1.21). Catalysed by beta-glucosidase: KO561_14405.
  (S)-2-Aminobutanoate <=> 2-Oxobutanoate. (S)-2-Aminobutanoate + 2-Oxoglutarate <=> 2-Oxobutanoate + L-Glutamate (R10991, EC 2.6.1.42). Catalysed by branched-chain amino acid aminotransferase: ilvE, KO561_09655.
  (R)-Lipoate <=> Enzyme N6-(lipoyl)lysine. ATP + (R)-Lipoate + [Lipoyl-carrier protein]-L-lysine <=> Protein N6-(lipoyl)lysine + AMP + Diphosphate (R11143, EC 6.3.1.20). Catalysed by lipoate---protein ligase: KO561_06105.
  Acyl-[acyl-carrier protein] <=> Acyl phosphate. Acyl-[acyl-carrier protein] + Orthophosphate <=> Acyl phosphate + Acyl-carrier protein (R12240, EC 2.3.1.274). Catalysed by phosphate acyltransferase: plsX (KO561_08685).
  (R)-Lipoate <=> Lipoylprotein. ATP + (R)-Lipoate + Glycine cleavage system H <=> Lipoylprotein + AMP + Diphosphate (R12433, EC 6.3.1.20). Catalysed by lipoate---protein ligase: KO561_06105.
  Dihydrolipoate <=> Dihydrolipoyl-AMP. ATP + Dihydrolipoate <=> Dihydrolipoyl-AMP + Diphosphate (R12434). Catalysed by lipoate---protein ligase: KO561_06105.
  Daidzin <=> Daidzein. Daidzin + H2O <=> Daidzein + beta-D-Glucose (R13051, EC 3.2.1.21). Catalysed by beta-glucosidase: KO561_14405.
  Acyl-[acyl-carrier protein] + Malonyl-[acyl-carrier protein] <=> 3-Oxoacyl-[acyl-carrier protein] + CO2 + Acyl-carrier protein (R02768, EC 2.3.1.179). Catalysed by 3-oxoacyl-[acyl-carrier-protein] synthase II: fabF.

[Other genes on the map]
  atpB (KO561_17430): F0F1 ATP synthase subunit A [K02108]
  atpF (KO561_17420): F0F1 ATP synthase subunit B [K02109]
  atpE (KO561_17425): F0F1 ATP synthase subunit C [K02110]
  atpA (KO561_17410): F0F1 ATP synthase subunit alpha [K02111; EC 7.1.2.2, 7.2.2.1]
  atpD (KO561_17400): F0F1 ATP synthase subunit beta [K02112; EC 7.1.2.2, 7.2.2.1]
  KO561_17415: F0F1 ATP synthase subunit delta [K02113]
  KO561_17395: F0F1 ATP synthase subunit epsilon [K02114]
  KO561_17405: F0F1 ATP synthase subunit gamma [K02115]
  ctaD (KO561_08210): cytochrome c oxidase subunit I [K02274; EC 7.1.1.9]
  coxB (KO561_08205): cytochrome c oxidase subunit II [K02275; EC 7.1.1.9]
  KO561_08215: cytochrome (ubi)quinol oxidase subunit III [K02276; EC 7.1.1.9]
  ctaF (KO561_08220): cytochrome c oxidase subunit IVB [K02277; EC 7.1.1.9]
  nagB (KO561_02590): glucosamine-6-phosphate deaminase [K02564; EC 3.5.99.6]
  nagB (KO561_15370): glucosamine-6-phosphate deaminase [K02564; EC 3.5.99.6]
  KO561_12670: penicillin-binding protein [K03693]
  KO561_07245: NAD(P)/FAD-dependent oxidoreductase [K03885; EC 1.6.5.9]
  KO561_13495: NAD(P)/FAD-dependent oxidoreductase [K03885; EC 1.6.5.9]
  KO561_10285: ubiquinol-cytochrome c reductase iron-sulfur subunit [K03886; EC 7.1.1.8]
  KO561_10280: cytochrome b6 [K03887; EC 7.1.1.8]
  KO561_10275: c-type cytochrome [K03888; EC 7.1.1.8]
  KO561_10165: PBP1A family penicillin-binding protein [K05366; EC 2.4.99.28, 3.4.16.4]
  KO561_00060: D-alanyl-D-alanine carboxypeptidase [K07258; EC 3.4.16.4]
  KO561_10665: D-alanyl-D-alanine carboxypeptidase [K07258; EC 3.4.16.4]
  vanY (KO561_04305): VanY-A/VanY-F/VanY-M family D-Ala-D-Ala carboxypeptidase [K07260; EC 3.4.17.14]
  KO561_05825: M15 family metallopeptidase [K07260; EC 3.4.17.14]
  KO561_08385: stage V sporulation protein D [K08384]
  KO561_08380: penicillin-binding protein [K08724]
  KO561_06075: PBP1A family penicillin-binding protein [K12555; EC 2.4.99.28, 3.4.16.4]
  KO561_07975: DoxX family protein [K16937; EC 1.8.5.2]
  KO561_17615: PBP1A family penicillin-binding protein [K21464; EC 2.4.99.28, 3.4.16.4]
  KO561_11210: penicillin-binding protein 2 [K21465]

This pathway is Metabolic pathways - Radiobacillus kanasensis.
KEGG pathway rax01100

[Modules complete in this genome]
  Valine/isoleucine biosynthesis, pyruvate => valine / 2-oxobutanoate => isoleucine (M00019)
  Cysteine biosynthesis, serine => cysteine (M00021)
  Shikimate pathway, phosphoenolpyruvate + erythrose-4P => chorismate (M00022)
  Tryptophan biosynthesis, chorismate => tryptophan (M00023)
  Riboflavin biosynthesis, plants and bacteria, GTP => riboflavin/FMN/FAD (M00125)
  Tetrahydrofolate biosynthesis, GTP => THF (M00126)
  Histidine biosynthesis, PRPP => histidine (M00026)
  Ornithine biosynthesis, glutamate => ornithine (M00028)
  De novo purine biosynthesis, PRPP + glutamine => IMP (M00048)
  Adenine ribonucleotide biosynthesis, IMP => ADP,ATP (M00049)
  Guanine ribonucleotide biosynthesis, IMP => GDP,GTP (M00050)
  Pyrimidine ribonucleotide biosynthesis, UMP => UDP/UTP,CDP/CTP (M00052)
  Ectoine biosynthesis, aspartate => ectoine (M00033)
  Deoxyribonucleotide biosynthesis, ADP/GDP/CDP/UDP => dATP/dGTP/dCTP/dUTP (M00053)
  beta-Oxidation, acyl-CoA synthesis (M00086)
  Polyamine biosynthesis, arginine => agmatine => putrescine => spermidine (M00133)
  Histidine degradation, histidine => N-formiminoglutamate => glutamate (M00045)
  Citrate cycle, first carbon oxidation, oxaloacetate => 2-oxoglutarate (M00010)
  Citrate cycle, second carbon oxidation, 2-oxoglutarate => oxaloacetate (M00011)
  Glycolysis, core module involving three-carbon compounds (M00002)
  Gluconeogenesis, oxaloacetate => fructose-6P (M00003)
  PRPP biosynthesis, ribose-5P => PRPP (M00005)
  Glycolysis (Embden-Meyerhof pathway), glucose => pyruvate (M00001)
  Menaquinone biosynthesis, chorismate (+ polyprenyl-PP) => menaquinol (M00116)
  Pantothenate biosynthesis, valine/L-aspartate => pantothenate (M00119)
  Lysine biosynthesis, acetyl-DAP pathway, aspartate => lysine (M00525)
  Pentose phosphate pathway, non-oxidative phase, fructose-6P => ribose-5P (M00007)
  Citrate cycle (TCA cycle, Krebs cycle) (M00009)
  Proline biosynthesis, glutamate => proline (M00015)
  Methionine biosynthesis, aspartate => homoserine => methionine (M00017)
  Threonine biosynthesis, aspartate => homoserine => threonine (M00018)
  Coenzyme A biosynthesis, pantothenate => CoA (M00120)
  Assimilatory sulfate reduction, sulfate => H2S (M00176)
  Cytochrome bc1 complex respiratory unit (M00151)
  Cytochrome c oxidase, prokaryotes (M00155)
  UDP-Glc biosynthesis, Glc => UDP-Glc (M00549)
  Betaine biosynthesis, choline => betaine (M00555)
  Glycine cleavage system (M00621)
  Galactose degradation, Leloir pathway, galactose => alpha-D-glucose-1P (M00632)
  Cytochrome aa3-600 menaquinol oxidase (M00416)
  UDP-Gal biosynthesis, Gal => UDP-Gal (M00554)
  Isoleucine biosynthesis, threonine => 2-oxobutanoate => isoleucine (M00570)
  F-type ATPase, prokaryotes and chloroplasts (M00157)
  Phosphate acetyltransferase-acetate kinase pathway, acetyl-CoA => acetate (M00579)
  Leucine biosynthesis, 2-oxoisovalerate => 2-oxoisocaproate (M00432)
  Fatty acid biosynthesis, initiation (M00082)
  Fatty acid biosynthesis, elongation (M00083)
  CAM (Crassulacean acid metabolism), dark (M00168)
  Pyruvate oxidation, pyruvate => acetyl-CoA (M00307)
  Cysteine biosynthesis, methionine => cysteine (M00609)
  Arginine biosynthesis, ornithine => arginine (M00844)
  Lipoic acid biosynthesis, animals and bacteria, octanoyl-ACP => dihydrolipoyl-H => dihydrolipoyl-E2 (M00883)
  Molybdenum cofactor biosynthesis, GTP => molybdenum cofactor (M00880)
  Proline degradation, proline => glutamate (M00970)
  Proline metabolism (M00972)
  UDP-GlcNAc biosynthesis, prokaryotes, Fru-6P => UDP-GlcNAc (M00909)
  Pyridoxal phosphate biosynthesis, R5P + glyceraldehyde-3P + glutamine => pyridoxal-P (M00916)
  Thiamine salvage pathway, HMP/HET => TMP (M00899)
  Thiamine biosynthesis, prokaryotes, AIR (+ DXP/glycine) => TMP/TPP (M00895)
  UDP-MurNAc biosynthesis, Fru-6P => UDP-MurNAc (M00995)

[Related pathways]
  Glycolysis / Gluconeogenesis; Citrate cycle (TCA cycle); Pentose phosphate pathway; Pentose and glucuronate interconversions; Fructose and mannose metabolism; Galactose metabolism; Ascorbate and aldarate metabolism; Fatty acid biosynthesis; Fatty acid elongation; Fatty acid degradation; Mycolic acid biosynthesis; Ubiquinone and other terpenoid-quinone biosynthesis; Oxidative phosphorylation; Arginine biosynthesis; Purine metabolism; Pyrimidine metabolism; Alanine, aspartate and glutamate metabolism; Glycine, serine and threonine metabolism; Monobactam biosynthesis; Cysteine and methionine metabolism; Valine, leucine and isoleucine degradation; Valine, leucine and isoleucine biosynthesis; Lysine biosynthesis; Lysine degradation; Arginine and proline metabolism; Carbapenem biosynthesis; Histidine metabolism; Tyrosine metabolism; Phenylalanine metabolism; Benzoate degradation; Tryptophan metabolism; Phenylalanine, tyrosine and tryptophan biosynthesis; Novobiocin biosynthesis; beta-Alanine metabolism; Taurine and hypotaurine metabolism; Phosphonate and phosphinate metabolism; Selenocompound metabolism; Cyanoamino acid metabolism; D-Amino acid metabolism; Glutathione metabolism; Starch and sucrose metabolism; Other glycan degradation; Amino sugar and nucleotide sugar metabolism; Streptomycin biosynthesis; O-Antigen nucleotide sugar biosynthesis; O-Antigen repeat unit biosynthesis; Exopolysaccharide biosynthesis; Peptidoglycan biosynthesis; Teichoic acid biosynthesis; Glycerolipid metabolism; Inositol phosphate metabolism; Glycerophospholipid metabolism; alpha-Linolenic acid metabolism; Sphingolipid metabolism; Pyruvate metabolism; Xylene degradation; Chloroalkane and chloroalkene degradation; Naphthalene degradation; Aminobenzoate degradation; Glyoxylate and dicarboxylate metabolism; Propanoate metabolism; Styrene degradation; Butanoate metabolism; C5-Branched dibasic acid metabolism; One carbon pool by folate; Methane metabolism; Carbon fixation by Calvin cycle; Other carbon fixation pathways; Thiamine metabolism; Riboflavin metabolism; Vitamin B6 metabolism; Nicotinate and nicotinamide metabolism; Pantothenate and CoA biosynthesis; Biotin metabolism; Lipoic acid metabolism; Folate biosynthesis; Porphyrin metabolism; Terpenoid backbone biosynthesis; Pinene, camphor and geraniol degradation; Nitrogen metabolism; Sulfur metabolism; Degradation of flavonoids; Biosynthesis of various plant secondary metabolites
